# Cardiolipin Biosynthesis CL(a-13:0/i-22:0/i-16:0/i-22:0) (SMP0048673, PW049580)

Organism: Homo sapiens
Category: Disease

## Reactions
1. NADH + Dihydroxyacetone phosphate + Hydrogen Ion => NAD + Glycerol 3-phosphate; enzyme: Glycerol-3-phosphate dehydrogenase [NAD(+)], cytoplasmic (GPD1)
2. Anteisotridecanoyl-CoA + Glycerol 3-phosphate => Coenzyme A + LPA(a-13:0/0:0); enzyme: Glycerol-3-phosphate acyltransferase 1, mitochondrial (GPAM)
3. LPA(a-13:0/0:0) + Isodocosanoyl-CoA => Coenzyme A + PA(a-13:0/i-22:0); enzyme: 1-acyl-sn-glycerol-3-phosphate acyltransferase epsilon (AGPAT5)
4. Cytidine triphosphate + PA(a-13:0/i-22:0) => CDP-DG(a-13:0/i-22:0) + Pyrophosphate; enzyme: Phosphatidate cytidylyltransferase 2 (CDS2); EC 2.7.7.41
5. CDP-DG(a-13:0/i-22:0) + Glycerol 3-phosphate => PGP(a-13:0/i-22:0) + Cytidine monophosphate; enzyme: CDP-diacylglycerol--glycerol-3-phosphate 3-phosphatidyltransferase, mitochondrial (PGS1); EC 2.7.8.5
6. PGP(a-13:0/i-22:0) + Water => PG(a-13:0/i-22:0) + Phosphate; enzyme: Phosphatidylglycerophosphatase and protein-tyrosine phosphatase 1 (PTPMT1)
7. CDP-DG(i-16:0/i-22:0) + PG(a-13:0/i-22:0) => Cytidine monophosphate + CL(a-13:0/i-22:0/i-16:0/i-22:0); enzyme: Cardiolipin synthase (CRLS1)

## Linked pathways
Glycolysis via Dihydroxyacetone phosphate

## Proteins
Phosphatidate cytidylyltransferase 2 (CDS2, O95674); Cardiolipin synthase (CRLS1, Q9UJA2); CDP-diacylglycerol--glycerol-3-phosphate 3-phosphatidyltransferase, mitochondrial (PGS1, Q32NB8); Glycerol-3-phosphate acyltransferase 1, mitochondrial (GPAM, Q9HCL2); Glycerol-3-phosphate dehydrogenase [NAD(+)], cytoplasmic (GPD1, P21695); Phosphatidylglycerophosphatase and protein-tyrosine phosphatase 1 (PTPMT1, Q8WUK0); 1-acyl-sn-glycerol-3-phosphate acyltransferase epsilon (AGPAT5, Q9NUQ2)

## Metabolites
Anteisotridecanoyl-CoA; CDP-DG(a-13:0/i-22:0); CDP-DG(i-16:0/i-22:0); CL(a-13:0/i-22:0/i-16:0/i-22:0); Coenzyme A; Cytidine monophosphate; Cytidine triphosphate; Dihydroxyacetone phosphate; Glycerol 3-phosphate; Hydrogen Ion; Isodocosanoyl-CoA; LPA(a-13:0/0:0); NAD; NADH; PA(a-13:0/i-22:0); PG(a-13:0/i-22:0); PGP(a-13:0/i-22:0); Phosphate; Pyrophosphate; Water

## Summary
Cardiolipin (CL) is an important component of the inner mitochondrial membrane where it constitutes about 20% of the total lipid composition. It is essential for the optimal function of numerous enzymes that are involved in mitochondrial energy metabolism. (Wikipedia) Cardiolipin biosynthesis occurs mainly in the mitochondria, but there also exists an alternative synthesis route for CDP-diacylglycerol that takes place in the endoplasmic reticulum. This second route may supplement this pathway. All membrane-localized enzymes are coloured dark green in the image. First, dihydroxyacetone phosphate (or glycerone phosphate) from glycolysis is used by the cytosolic enzyme glycerol-3-phosphate dehydrogenase [NAD(+)] to synthesize sn-glycerol 3-phosphate. Second, the mitochondrial outer membrane enzyme glycerol-3-phosphate acyltransferase esterifies an acyl-group to the sn-1 position of sn-glycerol 3-phosphate to form 1-acyl-sn-glycerol 3-phosphate (lysophosphatidic acid or LPA). Third, the enzyme 1-acyl-sn-glycerol-3-phosphate acyltransferase converts LPA into phosphatidic acid (PA or 1,2-diacyl-sn-glycerol 3-phosphate) by esterifying an acyl-group to the sn-2 position of the glycerol backbone. PA is then transferred to the inner mitochondrial membrane to continue cardiolipin synthesis. Fourth, magnesium-dependent phosphatidate cytidylyltransferase catalyzes the conversion of PA into CDP-diacylglycerol. Fifth, CDP-diacylglycerol--glycerol-3-phosphate 3-phosphatidyltransferase synthesizes phosphatidylglycerophosphate (PGP). Sixth, phosphatidylglycerophosphatase and protein-tyrosine phosphatase dephosphorylates PGP to form phosphatidylglycerol (PG). Last, cardiolipin synthase catalyzes the synthesis of cardiolipin by transferring a phosphatidyl group from a second CDP-diacylglycerol to PG. It requires a divalent metal cation cofactor. Newly synthesized cardiolipins undergo remodeling, a process carried out by the enzyme tafazzin. A mutated tafazzin gene disrupts this post-synthetic remodeling and causes Barth syndrome (BTHS), an X-linked human disease (PMID: 16973164). BTHS patients seem to lack acyl specificity and consequently, many potential cardiolipin species can exist (PMID: 16226238).

## References
PMID 16678169, PMID 21173190, PMID 22409430, PMID 18238778, PMID 16460752, PMID 24549054, PMID 7772607, PMID 14702039, PMID 17974005